AGORA2 Escherichia coli BCE002 MS12: Glyoxylate and dicarboxylate metabolism
Organism: Escherichia coli BCE002 MS12
21 reactions and 43 genes.

- 2-Hydroxy-3-oxoadipate + CO2 <-> 2-Oxoglutarate + glyoxylate + H+ in the cytosol. 2-Hydroxy-3-oxoadipate glyoxylate-lyase (carboxylating), encoded by ECBCE002MS12_RS11380.
- 2 glyoxylate + H+ -> 2-Hydroxy-3-oxopropanoate + CO2 in the cytosol. glyoxalate carboligase (EC 4.1.1.47), encoded by ECBCE002MS12_RS19595 or WP_001096878.1.
- 3-hydroxypyruvate <-> 2-Hydroxy-3-oxopropanoate in the cytosol. hydroxypyruvate isomerase (EC 5.3.1.22), encoded by WP_000943556.1 or ECBCE002MS12_RS08635 or ECBCE002MS12_RS19590.
- 2-Hydroxy-3-oxopropanoate + H+ + NADH -> D-glycerate + NAD+ in the cytosol. tartronate semialdehyde reductase irreversible, encoded by (WP_000765839.1 or ECBCE002MS12_RS06555 or ECBCE002MS12_RS19585 or WP_001303675.1) or (WP_001303675.1 or WP_000765839.1 or ECBCE002MS12_RS06555 or ECBCE002MS12_RS19585).
- ATP + D-glycerate -> D-Glycerate 2-phosphate + ADP + H+ in the cytosol. Glycerate Kinase (EC 2.7.1.165, 2.7.1.31), encoded by ECBCE002MS12_RS10135 or ECBCE002MS12_RS14045 or WP_000789751.1.
- 2-Hydroxy-3-oxopropanoate + H+ + NADPH <-> D-glycerate + NADP+ in the cytosol. tartronate semialdehyde reductase, NADP (EC 1.1.1.60), encoded by (WP_001303675.1 or ECBCE002MS12_RS19585 or ECBCE002MS12_RS06555 or WP_000765839.1) or (ECBCE002MS12_RS19585 or WP_000765839.1 or ECBCE002MS12_RS06555 or WP_001303675.1).
- glyoxylate + H2O + NAD+ -> 2 H+ + NADH + oxalate(2-) in the cytosol. Glyoxylate Oxidase, encoded by WP_000183978.1 or WP_001065574.1 or WP_000153502.1 or WP_001075690.1 or WP_000115948.1.
- CoA + H+ + L-malate <-> Acetyl-CoA + glyoxylate + H2O in the cytosol. Glyoxylate synthase, reversible (EC 2.3.3.9), encoded by 1116112.3.3318_45.peg or 1116112.3.4388_44.peg.
- Formate + NAD+ -> CO2 + NADH in the cytosol. Formate Dehydrogenase (EC 1.2.1.2), encoded by ECBCE002MS12_RS04735 or (ECBCE002MS12_RS04745 or ECBCE002MS12_RS04750) or ECBCE002MS12_RS04740 or ECBCE002MS12_RS14610 or (ECBCE002MS12_RS02770 or ECBCE002MS12_RS02775) or ECBCE002MS12_RS02785 or ECBCE002MS12_RS02780 or ECBCE002MS12_RS02765.
- Formamide <-> hydrogen cyanide + H2O in the cytosol. Formamide hydro-lyase, encoded by WP_001199390.1.
- glycolaldehyde + H2O + NAD+ <-> glycolate + 2 H+ + NADH in the cytosol. Glycolaldehyde dehydrogenase (EC 1.2.1.21), encoded by ECBCE002MS12_RS14885.
- glycolate + O2 -> glyoxylate + Hydrogen peroxide in the cytosol. Glycolate oxidase (EC 1.1.3.15), encoded by WP_000026117.1 or (ECBCE002MS12_RS07260 and unknown gene).
- glycolate + Ubiquinone-8 -> glyoxylate + Ubiquinol-8 in the cytosol. Glycolate oxidase (EC 1.1.3.15), encoded by ECBCE002MS12_RS07260 and ECBCE002MS12_RS07265 and ECBCE002MS12_RS07270.
- glycolate + Menaquinone 8 -> glyoxylate + Menaquinol 8 in the cytosol. Glycolate oxidase (EC 1.1.3.15), encoded by ECBCE002MS12_RS07260 and ECBCE002MS12_RS07265 and ECBCE002MS12_RS07270.
- 2-Demethylmenaquinone 8 + glycolate -> 2-Demethylmenaquinol 8 + glyoxylate in the cytosol. Glycolate oxidase (EC 1.1.3.15), encoded by ECBCE002MS12_RS07260 and ECBCE002MS12_RS07265 and ECBCE002MS12_RS07270.
- H+ + (S)-lactaldehyde + NADH <-> (S)-propane-1,2-diol + NAD+ in the cytosol. lacaldehyde reductase (S-propane-1,2-diol forming) (EC 1.1.1.77), encoded by (WP_000013588.1 or ECBCE002MS12_RS08315) or (WP_000013588.1 or ECBCE002MS12_RS08315).
- 2-phosphonatoglycolate(3-) + H2O -> glycolate + phosphate in the cytosol. Phosphoglycolate Phosphatase (EC 3.1.3.18), encoded by WP_000032688.1 or ECBCE002MS12_RS05610.
- H+ + L-tartrate -> CO2 + D-glycerate in the cytosol. (R,R)-tartrate carboxy-lyase (D-glycerate-forming), irreversible, encoded by ECBCE002MS12_RS01055 and ECBCE002MS12_RS01055.
- L-tartrate -> H2O + Oxaloacetate in the cytosol. L(+)-tartrate dehydratase (EC 4.2.1.32), encoded by ECBCE002MS12_RS06845.
- NAD+ + L-tartrate <-> H+ + NADH + Oxaloglycolate in the cytosol. tartrate dehydrogenase (EC 1.1.1.93), encoded by (ECBCE002MS12_RS01055 and ECBCE002MS12_RS01055) or (WP_000978509.1 or ECBCE002MS12_RS01055).
- NAD+ + meso-Tartrate <-> H+ + NADH + Oxaloglycolate in the cytosol. meso-Tartaric acid:NAD+ oxidoreductase (EC 1.1.1.93), encoded by (ECBCE002MS12_RS01055 and ECBCE002MS12_RS01055) or (ECBCE002MS12_RS01055 or WP_000978509.1).

Genes: ECBCE002MS12_RS11380, ECBCE002MS12_RS04735, ECBCE002MS12_RS04745, ECBCE002MS12_RS04750, ECBCE002MS12_RS04740, ECBCE002MS12_RS14610, ECBCE002MS12_RS02770, ECBCE002MS12_RS02775, ECBCE002MS12_RS02785, ECBCE002MS12_RS02780, ECBCE002MS12_RS02765, WP_001199390.1, ECBCE002MS12_RS14885, ECBCE002MS12_RS19595, WP_001096878.1, WP_000183978.1, WP_001065574.1, WP_000153502.1, WP_001075690.1, WP_000115948.1, 1116112.3.3318_45.peg, 1116112.3.4388_44.peg, ECBCE002MS12_RS10135, ECBCE002MS12_RS14045, WP_000789751.1, WP_000026117.1, ECBCE002MS12_RS07260, ECBCE002MS12_RS07265, ECBCE002MS12_RS07270, WP_000943556.1, ECBCE002MS12_RS08635, ECBCE002MS12_RS19590, WP_000013588.1, ECBCE002MS12_RS08315, WP_000032688.1, ECBCE002MS12_RS05610, ECBCE002MS12_RS01055, ECBCE002MS12_RS06845, WP_000978509.1, WP_000765839.1, ECBCE002MS12_RS06555, ECBCE002MS12_RS19585, WP_001303675.1